A KEGG organism pathway
Organism: Listeria monocytogenes serotype 4b LL195 (Prokaryotes > Bacteria > Bacilli > Listeria)
Genes are placed on KEGG's reference pathway by orthology. The organism may not use every step.

[Reactions]
- D-Glucose 1-phosphate <=> D-Glucose 6-phosphate (R08639, EC 5.4.2.2). Catalysed by phosphoglucomutase: pgcA_2 (BN389_24380).
- 1D-myo-Inositol 3-phosphate => myo-Inositol. 1D-myo-Inositol 3-phosphate + H2O <=> myo-Inositol + Orthophosphate (R01187, EC 3.1.3.25). Catalysed by myo-inositol-1(or 4)-monophosphatase: suhB (BN389_10950).
- D-Glucose => D-Glucose 6-phosphate. ATP + D-Glucose <=> ADP + D-Glucose 6-phosphate (R00299, EC 2.7.1.2). Catalysed by glucokinase: glcK (BN389_13630).

The pathway described above: Streptomycin biosynthesis - Listeria monocytogenes serotype 4b LL195
KEGG pathway lmog00521
Class: Metabolism > Biosynthesis of other secondary metabolites
